Cardiolipin Biosynthesis CL(i-12:0/16:0/i-17:0/i-21:0) (SMP0235325)

Organism: Homo sapiens
Category: Metabolite Pathway / Metabolic

Reactions among these elements:
1. Dihydroxyacetone phosphate + NADH => Glycerol 3-phosphate + NAD; enzyme: Glycerol-3-phosphate dehydrogenase [NAD(+)], cytoplasmic (GPD1)
2. Isododecanoyl-CoA + Glycerol 3-phosphate => Coenzyme A + LysoPA(i-12:0/0:0); enzyme: Glycerol-3-phosphate acyltransferase (GPAM)

Proteins:
Glycerol-3-phosphate dehydrogenase [NAD(+)], cytoplasmic (GPD1, P21695); 1-Acyl-sn-glycerol-3-phosphate acyltransferase epsilon (AGPAT5, Q9NUQ2); Phosphatidate cytidylyltransferase 2 (CDS2, O95674); CDP-diacylglycerol--glycerol-3-phosphate 3-phosphatidyltransferase, mitochondrial (PGS1, Q32NB8); Phosphatidylglycerophosphatase and protein-tyrosine phosphatase 1 (PTPMT1, Q8WUK0); Cardiolipin synthase (CRLS1, Q9UJA2); Glycerol-3-phosphate acyltransferase

Genes in the diagram:
GPAM

Metabolites:
CDP-DG(i-17:0/i-21:0); Coenzyme A; Cytidine monophosphate; Cytidine triphosphate; Dihydroxyacetone phosphate; Glycerol 3-phosphate; Hydrogen Ion; Isododecanoyl-CoA; LysoPA(i-12:0/0:0); NAD; NADH; PG(16:0/16:0); Phosphate; Pyrophosphate; Water

Description:
Cardiolipin (CL) is an important component of the inner mitochondrial membrane where it constitutes about 20% of the total lipid composition. It is essential for the optimal function of numerous enzymes that are involved in mitochondrial energy metabolism (Wikipedia). Cardiolipin biosynthesis occurs mainly in the mitochondria, but there also exists an alternative synthesis route for CDP-diacylglycerol that takes place in the endoplasmic reticulum. This second route may supplement this pathway. All membrane-localized enzymes are coloured dark green in the image. First, dihydroxyacetone phosphate (or glycerone phosphate) from glycolysis is used by the cytosolic enzyme glycerol-3-phosphate dehydrogenase [NAD(+)] to synthesize sn-glycerol 3-phosphate. Second, the mitochondrial outer membrane enzyme glycerol-3-phosphate acyltransferase esterifies an acyl-group to the sn-1 position of sn-glycerol 3-phosphate to form 1-acyl-sn-glycerol 3-phosphate (lysophosphatidic acid or LPA). Third, the enzyme 1-acyl-sn-glycerol-3-phosphate acyltransferase converts LPA into phosphatidic acid (PA or 1,2-diacyl-sn-glycerol 3-phosphate) by esterifying an acyl-group to the sn-2 position of the glycerol backbone. PA is then transferred to the inner mitochondrial membrane to continue cardiolipin synthesis. Fourth, magnesium-dependent phosphatidate cytidylyltransferase catalyzes the conversion of PA into CDP-diacylglycerol. Fifth, CDP-diacylglycerol--glycerol-3-phosphate 3-phosphatidyltransferase synthesizes phosphatidylglycerophosphate (PGP). Sixth, phosphatidylglycerophosphatase and protein-tyrosine phosphatase dephosphorylates PGP to form phosphatidylglycerol (PG). Last, cardiolipin synthase catalyzes the synthesis of cardiolipin by transferring a phosphatidyl group from a second CDP-diacylglycerol to PG. It requires a divalent metal cation cofactor.

References:
PMID 16678169, PMID 21173190, PMID 22409430, PMID 18238778, PMID 24549054, PMID 7772607, PMID 14702039, PMID 17974005